A KEGG organism pathway
Organism: Paraglaciecola psychrophila (Prokaryotes > Bacteria > other Gammaproteobacteria > Paraglaciecola) (part 1 of 2)
Derived from the reference map by orthology, which does not show that the pathway is active here.

[Reaction sequence 1]
1) Cob(II)yrinate a,c diamide => Adenosyl cobyrinate a,c diamide. 2 ATP + 2 Cob(II)yrinate a,c diamide + [Reduced NADPH---hemoprotein reductase] <=> 2 Triphosphate + 2 Adenosyl cobyrinate a,c diamide + [Oxidized NADPH---hemoprotein reductase] (R12184, EC 2.5.1.17). Catalysed by cob(I)alamin adenosyltransferase: C427_1086.
2) Adenosyl cobyrinate a,c diamide => Adenosyl cobyrinate hexaamide. Adenosyl cobyrinate a,c diamide + 4 L-Glutamine + 4 ATP + 4 H2O <=> Adenosyl cobyrinate hexaamide + 4 L-Glutamate + 4 Orthophosphate + 4 ADP (R05225, EC 6.3.5.10). Catalysed by adenosylcobyric acid synthase: C427_1087.
3) Adenosyl cobyrinate hexaamide => Adenosyl cobinamide. ATP + Adenosyl cobyrinate hexaamide + (R)-1-Aminopropan-2-ol <=> ADP + Orthophosphate + Adenosyl cobinamide (R07302, EC 6.3.1.10). Catalysed by adenosylcobinamide-phosphate synthase: C427_5117.
4) Adenosyl cobinamide => Adenosyl cobinamide phosphate. Adenosyl cobinamide + ATP <=> Adenosyl cobinamide phosphate + ADP (R05221, EC 2.7.1.156). Catalysed by adenosylcobinamide kinase / adenosylcobinamide-phosphate guanylyltransferase: C427_1089. Alternatively: Adenosyl cobinamide + GTP <=> Adenosyl cobinamide phosphate + GDP (R06558, EC 2.7.1.156). Catalysed by adenosylcobinamide kinase / adenosylcobinamide-phosphate guanylyltransferase: C427_1089.
* Alternative to steps 3-4: Adenosyl cobyrinate hexaamide => Adenosyl cobinamide phosphate. Adenosyl cobyrinate hexaamide + D-1-Aminopropan-2-ol O-phosphate + ATP <=> Adenosyl cobinamide phosphate + ADP + Orthophosphate (R06529, EC 6.3.1.10). Catalysed by adenosylcobinamide-phosphate synthase: C427_5117.
5) Adenosyl cobinamide phosphate => Adenosine-GDP-cobinamide. Adenosyl cobinamide phosphate + GTP <=> Adenosine-GDP-cobinamide + Diphosphate (R05222, EC 2.7.7.62). Catalysed by adenosylcobinamide kinase / adenosylcobinamide-phosphate guanylyltransferase: C427_1089.
6) New starting compound: Dimethylbenzimidazole => N1-(5-Phospho-alpha-D-ribosyl)-5,6-dimethylbenzimidazole. Nicotinate D-ribonucleotide + Dimethylbenzimidazole <=> Nicotinate + N1-(5-Phospho-alpha-D-ribosyl)-5,6-dimethylbenzimidazole + H+ (R04148, EC 2.4.2.21). Catalysed by nicotinate-nucleotide--dimethylbenzimidazole phosphoribosyltransferase: C427_1091.
7) N1-(5-Phospho-alpha-D-ribosyl)-5,6-dimethylbenzimidazole => alpha-Ribazole. N1-(5-Phospho-alpha-D-ribosyl)-5,6-dimethylbenzimidazole + H2O <=> alpha-Ribazole + Orthophosphate (R04594, EC 3.1.3.73). Catalysed by alpha-ribazole phosphatase: C427_1088.
8) Adenosine-GDP-cobinamide + alpha-Ribazole => Cobamide coenzyme. Cobamide coenzyme + GMP <=> Adenosine-GDP-cobinamide + alpha-Ribazole (R05223, EC 2.7.8.26). Catalysed by adenosylcobinamide-GDP ribazoletransferase: C427_1090.

[Reaction sequence 2]
1) GTP => 2,5-Diamino-6-(5-phospho-D-ribosylamino)pyrimidin-4(3H)-one. GTP + 4 H2O <=> Formate + 2,5-Diamino-6-(5-phospho-D-ribosylamino)pyrimidin-4(3H)-one + 2 Orthophosphate (R00425, EC 3.5.4.25). Catalysed by GTP cyclohydrolase II: C427_5145.
2) 2,5-Diamino-6-(5-phospho-D-ribosylamino)pyrimidin-4(3H)-one => 5-Amino-6-(5'-phosphoribosylamino)uracil. 2,5-Diamino-6-(5-phospho-D-ribosylamino)pyrimidin-4(3H)-one + H2O <=> 5-Amino-6-(5'-phosphoribosylamino)uracil + Ammonia (R03459, EC 3.5.4.26). Catalysed by diaminohydroxyphosphoribosylaminopyrimidine deaminase / 5-amino-6-(5-phosphoribosylamino)uracil reductase: C427_3881.
3) 5-Amino-6-(5'-phosphoribosylamino)uracil => 5-Amino-6-(5'-phospho-D-ribitylamino)uracil. 5-Amino-6-(5'-phospho-D-ribitylamino)uracil + NADP+ <=> 5-Amino-6-(5'-phosphoribosylamino)uracil + NADPH + H+ (R03458, EC 1.1.1.193). Catalysed by diaminohydroxyphosphoribosylaminopyrimidine deaminase / 5-amino-6-(5-phosphoribosylamino)uracil reductase: C427_3881.
4) 5-Amino-6-(5'-phospho-D-ribitylamino)uracil => 5-Amino-6-(1-D-ribitylamino)uracil. 5-Amino-6-(5'-phospho-D-ribitylamino)uracil + H2O <=> 5-Amino-6-(1-D-ribitylamino)uracil + Orthophosphate (R07280, EC 3.1.3.104). Catalysed by FMN hydrolase / 5-amino-6-(5-phospho-D-ribitylamino)uracil phosphatase: C427_5256.
5) New starting compound: D-Ribulose 5-phosphate => L-3,4-Dihydroxybutan-2-one 4-phosphate. D-Ribulose 5-phosphate <=> L-3,4-Dihydroxybutan-2-one 4-phosphate + Formate (R07281, EC 4.1.99.12). Catalysed by 3,4-dihydroxy 2-butanone 4-phosphate synthase: C427_3877.
6) 5-Amino-6-(1-D-ribitylamino)uracil + L-3,4-Dihydroxybutan-2-one 4-phosphate => 6,7-Dimethyl-8-(D-ribityl)lumazine. 5-Amino-6-(1-D-ribitylamino)uracil + L-3,4-Dihydroxybutan-2-one 4-phosphate <=> 6,7-Dimethyl-8-(D-ribityl)lumazine + 2 H2O + Orthophosphate (R04457, EC 2.5.1.78). Catalysed by 6,7-dimethyl-8-ribityllumazine synthase: ribH (C427_3876).
7) 6,7-Dimethyl-8-(D-ribityl)lumazine => Riboflavin. 2 6,7-Dimethyl-8-(D-ribityl)lumazine <=> Riboflavin + 5-Amino-6-(1-D-ribitylamino)uracil (R00066, EC 2.5.1.9). Catalysed by riboflavin synthase: C427_2684.
8) Riboflavin => FMN. ATP + Riboflavin <=> ADP + FMN (R00549, EC 2.7.1.26). Catalysed by riboflavin kinase / FMN adenylyltransferase: C427_1675.
9) FMN => FAD. ATP + FMN <=> Diphosphate + FAD (R00161, EC 2.7.7.2). Catalysed by riboflavin kinase / FMN adenylyltransferase: C427_1675.

[Reaction sequence 3 (genes listed for only part of it)]
1) GTP => Formamidopyrimidine nucleoside triphosphate. GTP + H2O <=> Formamidopyrimidine nucleoside triphosphate (R00428, EC 3.5.4.16). Catalysed by GTP cyclohydrolase IA: C427_5060; GTP cyclohydrolase IB: C427_2263.
2) Formamidopyrimidine nucleoside triphosphate => 2,5-Diaminopyrimidine nucleoside triphosphate. Formamidopyrimidine nucleoside triphosphate + H2O <=> 2,5-Diaminopyrimidine nucleoside triphosphate + Formate (R05046, EC 3.5.4.16). Catalysed by GTP cyclohydrolase IA: C427_5060; GTP cyclohydrolase IB: C427_2263.
3) 2,5-Diaminopyrimidine nucleoside triphosphate <=> 2,5-Diamino-6-(5'-triphosphoryl-3',4'-trihydroxy-2'-oxopentyl)-amino-4-oxopyrimidine (R05048, EC 3.5.4.16). Catalysed by GTP cyclohydrolase IA: C427_5060; GTP cyclohydrolase IB: C427_2263.
4) 2,5-Diamino-6-(5'-triphosphoryl-3',4'-trihydroxy-2'-oxopentyl)-amino-4-oxopyrimidine => 7,8-Dihydroneopterin 3'-triphosphate. 7,8-Dihydroneopterin 3'-triphosphate + H2O <=> 2,5-Diamino-6-(5'-triphosphoryl-3',4'-trihydroxy-2'-oxopentyl)-amino-4-oxopyrimidine (R04639, EC 3.5.4.16). Catalysed by GTP cyclohydrolase IA: C427_5060; GTP cyclohydrolase IB: C427_2263.
5) 7,8-Dihydroneopterin 3'-triphosphate => Dihydroneopterin phosphate. 7,8-Dihydroneopterin 3'-triphosphate + H2O <=> Dihydroneopterin phosphate + Diphosphate (R04638, EC 3.6.1.67). Catalysed by dihydroneopterin triphosphate diphosphatase: ntpA (C427_4063).
6) Dihydroneopterin phosphate => 7,8-Dihydroneopterin. Reaction R04621. No gene is listed for this step.
* Alternative to steps 5-6: 7,8-Dihydroneopterin 3'-triphosphate => 7,8-Dihydroneopterin. 7,8-Dihydroneopterin 3'-triphosphate + 3 H2O <=> 7,8-Dihydroneopterin + 3 Orthophosphate (R04620, EC 3.1.3.1). Catalysed by alkaline phosphatase: C427_4149, C427_4375; alkaline phosphatase D: domain-containing.
7) 7,8-Dihydroneopterin => 6-(Hydroxymethyl)-7,8-dihydropterin. 7,8-Dihydroneopterin <=> Glycolaldehyde + 6-(Hydroxymethyl)-7,8-dihydropterin (R03504, EC 4.1.2.25). Catalysed by 7,8-dihydroneopterin aldolase/epimerase/oxygenase: C427_1010.
8) 6-(Hydroxymethyl)-7,8-dihydropterin => 6-Hydroxymethyl-7,8-dihydropterin diphosphate. ATP + 6-(Hydroxymethyl)-7,8-dihydropterin <=> AMP + 6-Hydroxymethyl-7,8-dihydropterin diphosphate (R03503, EC 2.7.6.3). Catalysed by 2-amino-4-hydroxy-6-hydroxymethyldihydropteridine diphosphokinase: folK (C427_0539), C427_1011.
9) From the product of step 7: 6-(Hydroxymethyl)-7,8-dihydropterin => Dihydropteroate. 6-(Hydroxymethyl)-7,8-dihydropterin + 4-Aminobenzoate <=> Dihydropteroate + H2O (R03066, EC 2.5.1.15). Catalysed by dihydropteroate synthase: C427_3465.
10) From the product of step 8: 6-Hydroxymethyl-7,8-dihydropterin diphosphate => Dihydropteroate. 6-Hydroxymethyl-7,8-dihydropterin diphosphate + 4-Aminobenzoate <=> Diphosphate + Dihydropteroate (R03067, EC 2.5.1.15). Catalysed by dihydropteroate synthase: C427_3465.
11) Dihydropteroate => Dihydrofolate. ATP + Dihydropteroate + L-Glutamate <=> ADP + Orthophosphate + Dihydrofolate (R02237, EC 6.3.2.12, 6.3.2.17). Catalysed by dihydrofolate synthase / folylpolyglutamate synthase: C427_3334.
12) Dihydrofolate <=> Tetrahydrofolate. Tetrahydrofolate + NAD+ <=> Dihydrofolate + NADH + H+ (R00936, EC 1.5.1.3). Catalysed by dihydrofolate reductase: C427_4961. Alternatively: Tetrahydrofolate + NADP+ <=> Dihydrofolate + NADPH + H+ (R00939, EC 1.5.1.3). Catalysed by dihydrofolate reductase: C427_4961.

[Reaction sequence 4]
1) D-Erythrose 4-phosphate <=> 4-Phospho-D-erythronate. D-Erythrose 4-phosphate + NAD+ + H2O <=> 4-Phospho-D-erythronate + NADH + H+ (R01825, EC 1.2.1.72). Catalysed by D-erythrose 4-phosphate dehydrogenase: C427_1512.
2) 4-Phospho-D-erythronate <=> 2-Oxo-3-hydroxy-4-phosphobutanoate. 4-Phospho-D-erythronate + NAD+ <=> 2-Oxo-3-hydroxy-4-phosphobutanoate + NADH + H+ (R04210, EC 1.1.1.290). Catalysed by erythronate-4-phosphate dehydrogenase: C427_1425.
3) 2-Oxo-3-hydroxy-4-phosphobutanoate <=> O-Phospho-4-hydroxy-L-threonine. O-Phospho-4-hydroxy-L-threonine + 2-Oxoglutarate <=> 2-Oxo-3-hydroxy-4-phosphobutanoate + L-Glutamate (R05085, EC 2.6.1.52). Catalysed by phosphoserine aminotransferase: C427_0844, C427_2530.
4) O-Phospho-4-hydroxy-L-threonine => 2-Amino-3-oxo-4-phosphonooxybutyrate. O-Phospho-4-hydroxy-L-threonine + NAD+ <=> 2-Amino-3-oxo-4-phosphonooxybutyrate + NADH + H+ (R05681, EC 1.1.1.262). Catalysed by 4-hydroxythreonine-4-phosphate dehydrogenase: C427_0980.
5) 2-Amino-3-oxo-4-phosphonooxybutyrate => 3-Amino-2-oxopropyl phosphate. 2-Amino-3-oxo-4-phosphonooxybutyrate <=> 3-Amino-2-oxopropyl phosphate + CO2 (R07406, EC 1.1.1.262). Catalysed by 4-hydroxythreonine-4-phosphate dehydrogenase: C427_0980.
6) 3-Amino-2-oxopropyl phosphate => Pyridoxine phosphate. 3-Amino-2-oxopropyl phosphate + 1-Deoxy-D-xylulose 5-phosphate <=> Pyridoxine phosphate + Orthophosphate + 2 H2O (R05838, EC 2.6.99.2). Catalysed by pyridoxine 5-phosphate synthase: C427_0860.
7) Pyridoxine phosphate => Pyridoxal phosphate. Pyridoxine phosphate + Oxygen <=> Hydrogen peroxide + Pyridoxal phosphate (R00278, EC 1.4.3.5). Catalysed by pyridoxamine 5'-phosphate oxidase: C427_3105, pdxH (C427_3816).

[Reaction sequence 5]
1) UMP <=> UDP. ATP + UMP <=> ADP + UDP (R00158, EC 2.7.4.22). Catalysed by uridylate kinase: pyrH (C427_4103).
2) UDP <=> UTP. ATP + UDP <=> ADP + UTP (R00156, EC 2.7.4.6). Catalysed by nucleoside-diphosphate kinase: ndk (C427_3797).
3) UTP => CTP. ATP + UTP + Ammonia <=> ADP + Orthophosphate + CTP (R00571, EC 6.3.4.2). Catalysed by CTP synthase: pyrG (C427_1600). Alternatively: ATP + UTP + L-Glutamine + H2O <=> ADP + Orthophosphate + CTP + L-Glutamate (R00573, EC 6.3.4.2). Catalysed by CTP synthase: pyrG.
4) CTP <=> CDP. ATP + CDP <=> ADP + CTP (R00570, EC 2.7.4.6). Catalysed by nucleoside-diphosphate kinase: ndk.

[Reaction sequence 6]
1) L-Aspartate => Iminoaspartate. L-Aspartate + Oxygen <=> Iminoaspartate + Hydrogen peroxide (R00481, EC 1.4.3.16). Catalysed by L-aspartate oxidase: C427_3825.
2) Iminoaspartate => Quinolinate. Quinolinate + 2 H2O + Orthophosphate <=> Iminoaspartate + Glycerone phosphate (R04292, EC 2.5.1.72). Catalysed by quinolinate synthase: C427_4786.
3) Quinolinate => Nicotinate D-ribonucleotide. Nicotinate D-ribonucleotide + Diphosphate + CO2 <=> Quinolinate + 5-Phospho-alpha-D-ribose 1-diphosphate (R03348, EC 2.4.2.19). Catalysed by nicotinate-nucleotide pyrophosphorylase (carboxylating): C427_1457.
4) Nicotinate D-ribonucleotide => Deamino-NAD+. ATP + Nicotinate D-ribonucleotide <=> Diphosphate + Deamino-NAD+ (R03005, EC 2.7.7.18). Catalysed by nicotinate-nucleotide adenylyltransferase: C427_3476.
5) Deamino-NAD+ => NAD+. ATP + Deamino-NAD+ + Ammonia <=> AMP + Diphosphate + NAD+ (R00189, EC 6.3.1.5). Catalysed by NAD+ synthase: nadE (C427_1801).

[Reaction sequence 7]
1) Pantothenate => D-4'-Phosphopantothenate. ATP + Pantothenate <=> ADP + D-4'-Phosphopantothenate (R03018, EC 2.7.1.33). Catalysed by type III pantothenate kinase: C427_5189.
2) D-4'-Phosphopantothenate => (R)-4'-Phosphopantothenoyl-L-cysteine. CTP + D-4'-Phosphopantothenate + L-Cysteine <=> CMP + Diphosphate + (R)-4'-Phosphopantothenoyl-L-cysteine (R04231, EC 6.3.2.5). Catalysed by phosphopantothenoylcysteine decarboxylase / phosphopantothenate---cysteine ligase: C427_0055.
3) (R)-4'-Phosphopantothenoyl-L-cysteine => Pantetheine 4'-phosphate. (R)-4'-Phosphopantothenoyl-L-cysteine <=> Pantetheine 4'-phosphate + CO2 (R03269, EC 4.1.1.36). Catalysed by phosphopantothenoylcysteine decarboxylase / phosphopantothenate---cysteine ligase: C427_0055.
4) Pantetheine 4'-phosphate => Dephospho-CoA. ATP + Pantetheine 4'-phosphate <=> Diphosphate + Dephospho-CoA (R03035, EC 2.7.7.3). Catalysed by pantetheine-phosphate adenylyltransferase: C427_0065.
5) Dephospho-CoA => CoA. ATP + Dephospho-CoA <=> ADP + CoA (R00130, EC 2.7.1.24). Catalysed by dephospho-CoA kinase: coaE (C427_1462).

[Reaction sequence 8]
1) Pimeloyl-[acyl-carrier protein] => 8-Amino-7-oxononanoate. Pimeloyl-[acyl-carrier protein] + L-Alanine <=> 8-Amino-7-oxononanoate + Acyl-carrier protein + CO2 (R10124, EC 2.3.1.47). Catalysed by 8-amino-7-oxononanoate synthase: C427_3237.
2) New starting compound: Pimeloyl-CoA => 8-Amino-7-oxononanoate. Pimeloyl-CoA + L-Alanine <=> 8-Amino-7-oxononanoate + CoA + CO2 (R03210, EC 2.3.1.47). Catalysed by 8-amino-7-oxononanoate synthase: C427_3237.
3) 8-Amino-7-oxononanoate => 7,8-Diaminononanoate. S-Adenosyl-L-methionine + 8-Amino-7-oxononanoate <=> S-Adenosyl-4-methylthio-2-oxobutanoate + 7,8-Diaminononanoate (R03231, EC 2.6.1.62). Catalysed by adenosylmethionine---8-amino-7-oxononanoate aminotransferase: C427_3239.
4) 7,8-Diaminononanoate => Dethiobiotin. ATP + 7,8-Diaminononanoate + CO2 <=> ADP + Orthophosphate + Dethiobiotin (R03182, EC 6.3.3.3). Catalysed by dethiobiotin synthetase: C427_3236.
5) Dethiobiotin => Biotin. Dethiobiotin + Sulfur donor + 2 S-Adenosyl-L-methionine + 2 e- + 2 H+ <=> Biotin + 2 L-Methionine + 2 5'-Deoxyadenosine (R01078, EC 2.8.1.6). Catalysed by biotin synthase: C427_3238.

[Reaction sequence 9]
1) GTP => (8S)-3',8-Cyclo-7,8-dihydroguanosine 5'-triphosphate. GTP + S-Adenosyl-L-methionine + Reduced acceptor <=> (8S)-3',8-Cyclo-7,8-dihydroguanosine 5'-triphosphate + 5'-Deoxyadenosine + L-Methionine + Acceptor (R09394, EC 4.1.99.22). Catalysed by GTP 3',8-cyclase: moaA (C427_1098), C427_3012.
2) (8S)-3',8-Cyclo-7,8-dihydroguanosine 5'-triphosphate => Precursor Z. (8S)-3',8-Cyclo-7,8-dihydroguanosine 5'-triphosphate + H2O <=> Precursor Z + Diphosphate (R11372, EC 4.6.1.17). Catalysed by cyclic pyranopterin monophosphate synthase: C427_3009.
3) Precursor Z => Molybdopterin. Precursor Z + 2 Thiocarboxy-[sulfur-carrier protein] <=> Molybdopterin + 2 Sulfur-carrier protein (R09395, EC 2.8.1.12). Catalysed by molybdopterin synthase catalytic subunit: moaE (C427_3007).
4) Molybdopterin => Adenylated molybdopterin. ATP + Molybdopterin <=> Diphosphate + Adenylated molybdopterin (R09726, EC 2.7.7.75). Catalysed by molybdopterin adenylyltransferase: C427_3010.
5) Adenylated molybdopterin => Molybdoenzyme molybdenum cofactor. Adenylated molybdopterin + Molybdate <=> Molybdoenzyme molybdenum cofactor + AMP + H2O (R09735, EC 2.10.1.1). Catalysed by molybdopterin molybdotransferase: C427_2627.

[Reaction sequence 10]
1) IMP => N6-(1,2-Dicarboxyethyl)-AMP. GTP + IMP + L-Aspartate <=> GDP + Orthophosphate + N6-(1,2-Dicarboxyethyl)-AMP (R01135, EC 6.3.4.4). Catalysed by adenylosuccinate synthase: C427_5381.
2) N6-(1,2-Dicarboxyethyl)-AMP => AMP. N6-(1,2-Dicarboxyethyl)-AMP <=> Fumarate + AMP (R01083, EC 4.3.2.2). Catalysed by adenylosuccinate lyase: C427_1998.
3) AMP => ADP. ATP + AMP <=> 2 ADP (R00127, EC 2.7.4.3). Catalysed by adenylate kinase: adk (C427_1814).
4) ADP => ATP. ATP + NDP <=> ADP + Nucleoside triphosphate (R00331, EC 2.7.4.6). Catalysed by nucleoside-diphosphate kinase: ndk.

[Reaction sequence 11]
1) Tetrahydrofolate => 5,10-Methylenetetrahydrofolate. 5,10-Methylenetetrahydrofolate + Glycine + H2O <=> Tetrahydrofolate + L-Serine (R00945, EC 2.1.2.1). Catalysed by glycine hydroxymethyltransferase: C427_3883.
2) 5,10-Methylenetetrahydrofolate <=> 5,10-Methenyltetrahydrofolate. 5,10-Methylenetetrahydrofolate + NADP+ <=> 5,10-Methenyltetrahydrofolate + NADPH (R01220, EC 1.5.1.5). Catalysed by methylenetetrahydrofolate dehydrogenase (NADP+) / methenyltetrahydrofolate cyclohydrolase: C427_3808.
3) 5,10-Methenyltetrahydrofolate <=> 10-Formyltetrahydrofolate. 5,10-Methenyltetrahydrofolate + H2O <=> 10-Formyltetrahydrofolate + H+ (R01655, EC 3.5.4.9). Catalysed by methylenetetrahydrofolate dehydrogenase (NADP+) / methenyltetrahydrofolate cyclohydrolase: C427_3808.
4) 10-Formyltetrahydrofolate => Tetrahydrofolate. Tetrahydrofolate + Formate + ATP <=> ADP + Orthophosphate + 10-Formyltetrahydrofolate (R00943, EC 6.3.4.3). Catalysed by formate--tetrahydrofolate ligase: fhs (C427_4776).

[Reaction sequence 12]
1) Octanoyl-[acp] => [Lipoyl-carrier protein E2]-N6-octanoyl-L-lysine. Octanoyl-[acp] + Lipoyl-carrier protein E2 <=> [Lipoyl-carrier protein E2]-N6-octanoyl-L-lysine + Acyl-carrier protein (R12427, EC 2.3.1.181). Catalysed by lipoyl(octanoyl) transferase: C427_3486.
2) [Lipoyl-carrier protein E2]-N6-octanoyl-L-lysine => Enzyme N6-(dihydrolipoyl)lysine. [Lipoyl-carrier protein E2]-N6-octanoyl-L-lysine + [Fe-S] cluster scaffold protein carrying a [4Fe-4S]2+ cluster + 2 S-Adenosyl-L-methionine + 2 Reduced [2Fe-2S] ferredoxin + 8 H+ <=> Enzyme N6-(dihydrolipoyl)lysine + [Fe-S] cluster scaffold protein + 2 Hydrogen sulfide + 4 Fe2+ + 2 L-Methionine + 2 5'-Deoxyadenosine + 2 Oxidized [2Fe-2S] ferredoxin (R12423, EC 2.8.1.8). Catalysed by lipoyl synthase: C427_1966, C427_3487.
3) From the substrate of step 1: Octanoyl-[acp] => [Glycine cleavage system H]-N6-octanoyl-L-lysine. Octanoyl-[acp] + Glycine cleavage system H <=> [Glycine cleavage system H]-N6-octanoyl-L-lysine + Acyl-carrier protein (R12428, EC 2.3.1.181). Catalysed by lipoyl(octanoyl) transferase: C427_3486.
4) [Glycine cleavage system H]-N6-octanoyl-L-lysine => Dihydrolipoylprotein. [Glycine cleavage system H]-N6-octanoyl-L-lysine + [Fe-S] cluster scaffold protein carrying a [4Fe-4S]2+ cluster + 2 S-Adenosyl-L-methionine + 2 Reduced [2Fe-2S] ferredoxin + 8 H+ <=> Dihydrolipoylprotein + [Fe-S] cluster scaffold protein + 2 Hydrogen sulfide + 4 Fe2+ + 2 L-Methionine + 2 5'-Deoxyadenosine + 2 Oxidized [2Fe-2S] ferredoxin (R12424, EC 2.8.1.8). Catalysed by lipoyl synthase: C427_1966, C427_3487.

[Reaction sequence 13]
1) L-Glutamate => gamma-L-Glutamyl-L-cysteine. ATP + L-Glutamate + L-Cysteine <=> ADP + Orthophosphate + gamma-L-Glutamyl-L-cysteine (R00894, EC 6.3.2.2). Catalysed by glutamate---cysteine ligase: C427_3574.
2) gamma-L-Glutamyl-L-cysteine => Glutathione. ATP + gamma-L-Glutamyl-L-cysteine + Glycine <=> ADP + Orthophosphate + Glutathione (R00497, EC 6.3.2.3). Catalysed by glutathione synthase: C427_4242.

[Reaction sequence 14 (genes listed for only part of it)]
1) L-Glutamate => L-Glutamyl-tRNA(Glu). tRNA(Glu) + L-Glutamate + ATP <=> L-Glutamyl-tRNA(Glu) + Diphosphate + AMP (R05578, EC 6.1.1.17). Catalysed by glutamyl-tRNA synthetase: C427_4017.
2) L-Glutamyl-tRNA(Glu) => (S)-4-Amino-5-oxopentanoate. L-Glutamyl-tRNA(Glu) + NADPH + H+ <=> (S)-4-Amino-5-oxopentanoate + tRNA(Glu) + NADP+ (R04109, EC 1.2.1.70). Catalysed by glutamyl-tRNA reductase: C427_3246.
3) (S)-4-Amino-5-oxopentanoate => 5-Aminolevulinate. 5-Aminolevulinate <=> (S)-4-Amino-5-oxopentanoate (R02272, EC 5.4.3.8). Catalysed by glutamate-1-semialdehyde 2,1-aminomutase: C427_0435, C427_4814.
4) 5-Aminolevulinate => Porphobilinogen. 2 5-Aminolevulinate <=> Porphobilinogen + 2 H2O (R00036, EC 4.2.1.24). Catalysed by porphobilinogen synthase: C427_0163.
5) Porphobilinogen => Hydroxymethylbilane. 4 Porphobilinogen + H2O <=> Hydroxymethylbilane + 4 Ammonia (R00084, EC 2.5.1.61). Catalysed by hydroxymethylbilane synthase: hemC (C427_0332).
6) Hydroxymethylbilane => Uroporphyrinogen III. Reaction R03165. No gene is listed for this step.
7) Uroporphyrinogen III => Coproporphyrinogen III. Uroporphyrinogen III <=> Coproporphyrinogen III + 4 CO2 (R03197, EC 4.1.1.37). Catalysed by uroporphyrinogen decarboxylase: C427_5270.

The pathway described above: Biosynthesis of cofactors - Paraglaciecola psychrophila
KEGG pathway gps01240
Class: Pathway map
